One subsystem of AGORA2 Acinetobacter baumannii IS 58, a genome-scale metabolic model of Acinetobacter baumannii IS 58, version 2.01: 18 reactions and 25 genes.

1. aldehyde dehydrogenase (aminoacetaldehyde, nad[c]), EC 1.2.1.3
   Aminoacetaldehyde + Water + Nicotinamide adenine dinucleotide ⇌ Glycine + 2 proton + Nicotinamide adenine dinucleotide - reduced  (cytosol)
   Genes: ACINIS58_RS19145 or ACINIS58_RS18020 or ACINIS58_RS10900 or ACINIS58_RS17355 or ACINIS58_RS19340 or ACINIS58_RS21360 or ACINIS58_RS06960

2. acetate kinase, EC 2.7.2.1
   Acetate + ATP ⇌ Acetyl phosphate + ADP  (cytosol)
   Genes: ACINIS58_RS07120

3. phosphotransacetylase, EC 2.3.1.8
   Acetyl-CoA + hydrogenphosphate ⇌ Acetyl phosphate + Coenzyme A  (cytosol)
   Genes: ACINIS58_RS07115

4. 2-Oxogluterate synthase, EC 1.2.4.2, 1.8.1.4, 2.3.1.61
   Carbon dioxide + Nicotinamide adenine dinucleotide - reduced + Succinyl-CoA → 2-Oxoglutarate + Coenzyme A + Nicotinamide adenine dinucleotide  (cytosol)
   Genes: ACINIS58_RS16110 or ACINIS58_RS16120 or ACINIS58_RS16115

5. alcohol dehydrogenase (glycerol), EC 1.1.1.1
   D-Glyceraldehyde + proton + Nicotinamide adenine dinucleotide - reduced ⇌ Glycerol + Nicotinamide adenine dinucleotide  (cytosol)
   Genes: ACINIS58_RS16040 or ACINIS58_RS07665 or ACINIS58_RS10885 or ACINIS58_RS10630

6. L-Lactate dehydrogenase, irreversible
   2 Ferricytochrome c + L-lactate → 2 Ferrocytochrome C + 2 proton + Pyruvate  (cytosol)
   Genes: ACINIS58_RS05575

7. D-Lactate Dehydrogenase, EC 1.1.1.28
   D-lactate + Nicotinamide adenine dinucleotide ⇌ proton + Nicotinamide adenine dinucleotide - reduced + Pyruvate  (cytosol)
   Genes: ACINIS58_RS05580

8. pyruvate decarboxylase, EC 4.1.1.1
   proton + Pyruvate → Acetaldehyde + Carbon dioxide  (cytosol)
   Genes: ACINIS58_RS19330

9. acetaldehyde dehydrogenase (acetylating), EC 1.2.1.10
   Acetaldehyde + Coenzyme A + Nicotinamide adenine dinucleotide ⇌ Acetyl-CoA + proton + Nicotinamide adenine dinucleotide - reduced  (cytosol)

10. Acetyl-CoA:carbon-dioxide ligase (ADP-forming), EC 6.4.1.2
   Acetyl-CoA + Carboxybiotin-carboxyl-carrier protein → Holocarboxylase (biotin covalent bound to Lys residue of apoC) + Malonyl-CoA  (cytosol)
   Genes: ACINIS58_RS22960 and ACINIS58_RS22425

11. L-Lactate dehydrogenase (ubiquinone), EC 1.1.2.3
   L-lactate + Ubiquinone-8 → Pyruvate + Ubiquinol-8  (cytosol)
   Genes: ACINIS58_RS05575

12. L-Lactate dehydrogenase (menaquinone), EC 1.1.2.3
   L-lactate + Menaquinone 8 → Menaquinol 8 + Pyruvate  (cytosol)
   Genes: ACINIS58_RS05575

13. Malic Enzyme (NADP), EC 1.1.1.40
   L-malate + Nicotinamide adenine dinucleotide phosphate → Carbon dioxide + Nicotinamide adenine dinucleotide phosphate - reduced + Pyruvate  (cytosol)
   Genes: ACINIS58_RS05890

14. phosphoenolpyruvate carboxylase, reversible, EC 4.1.1.31
   proton + Oxaloacetate + hydrogenphosphate ⇌ Carbon dioxide + Water + Phosphoenolpyruvate  (cytosol)
   Genes: ACINIS58_RS07595

15. D-Lactate dehydrogenase irreversible, EC 1.1.2.4, 1.1.2.5
   2 Ferricytochrome c + D-lactate → 2 Ferrocytochrome C + 2 proton + Pyruvate  (cytosol)
   Genes: ACINIS58_RS05580

16. Hydroxyacylglutathione Hydrolase, EC 3.1.2.6
   Water + (R)-S-lactoylglutathionate(1-) → Reduced glutathione + proton + D-lactate  (cytosol)
   Genes: ACINIS58_RS11350

17. Lactoylglutathione Lyase, EC 4.4.1.5
   Reduced glutathione + methylglyoxal → (R)-S-lactoylglutathionate(1-)  (cytosol)
   Genes: ACINIS58_RS19220

18. D-lactate dehydrogenase, EC 1.1.2.4
   D-lactate + Ubiquinone-8 → Pyruvate + Ubiquinol-8  (cytosol)
   Genes: ACINIS58_RS05580

Genes: ACINIS58_RS19145, ACINIS58_RS18020, ACINIS58_RS10900, ACINIS58_RS17355, ACINIS58_RS19340, ACINIS58_RS21360, ACINIS58_RS06960, ACINIS58_RS22960, ACINIS58_RS22425, ACINIS58_RS07120, ACINIS58_RS16110, ACINIS58_RS16120, ACINIS58_RS16115, ACINIS58_RS16040, ACINIS58_RS07665, ACINIS58_RS10885, ACINIS58_RS10630, ACINIS58_RS05580, ACINIS58_RS11350, ACINIS58_RS19220, ACINIS58_RS05575, ACINIS58_RS05890, ACINIS58_RS07595, ACINIS58_RS07115, ACINIS58_RS19330

Subsystem: Pyruvate metabolism